Transport, Outer Membrane in Hydrogenovibrio halophilus DSM 12350
Subsystem of EMBL GEMs Hydrogenovibrio halophilus DSM 12350, a genome-scale metabolic model of Hydrogenovibrio halophilus DSM 12350. It holds 23 reactions and 7 genes.
The model file names no subsystems; reactions are grouped by the subsystem or pathway that their identifiers have in BiGG, VMH, KEGG or MetaCyc, so a group may be only a fragment of its pathway.

1. 4-Hydroxybenzoate transport (extracellular)
   4-Hydroxybenzoate [extracellular space] <=> 4-Hydroxybenzoate [periplasm]
   Genes: WP_024850265.1

2. Arsenate transporter (extracellular to periplasm)
   Arsenate [extracellular space] <=> Arsenate [periplasm]
   Genes: WP_024850265.1

3. Fatty acid (dodecanoate) transport via facilitated irreversible diffusion (extracellular to periplasm)
   Dodecanoate (n-C12:0) [extracellular space] => Dodecanoate (n-C12:0) [periplasm]
   Genes: WP_024852242.1

4. Fe(III)hydroxamine transport via ton system (extracellular)
   Fe(III)hydroxamate [extracellular space] + H+ [periplasm] => H+ [cytosol] + Fe(III)hydroxamate [periplasm]

5. Fe-enterobactin transport via ton system (extracellular)
   Fe-enterobactin [extracellular space] + H+ [periplasm] => H+ [cytosol] + Fe-enterobactin [periplasm]

6. Guanine transport via diffusion (extracellular to periplasm)
   Guanine [extracellular space] <=> Guanine [periplasm]
   Genes: WP_024850265.1

7. Hexadecanoate transport via facilitated irreversible diffusion (extracellular to periplasm)
   Hexadecanoate (n-C16:0) [extracellular space] => Hexadecanoate (n-C16:0) [periplasm]
   Genes: WP_024852242.1

8. Hexadecenoate transport via facilitated irreversible diffusion (extracellular to periplasm)
   Hexadecenoate (n-C16:1) [extracellular space] => Hexadecenoate (n-C16:1) [periplasm]
   Genes: WP_024852242.1

9. 4-hydroxyphenylacetate transport via diffusion (extracellular to periplasm)
   4-Hydroxyphenylacetate [extracellular space] <=> 4-Hydroxyphenylacetate [periplasm]
   Genes: WP_024851597.1

10. KDO(2)-lipid IV A transport via vector (periplasm to extracellular)
   KDO(2)-lipid IV(A) [periplasm] => KDO(2)-lipid IV(A) [extracellular space]

11. L-cysteate transport via ABC system  (extracellular to periplasm)
   L-Cysteate [extracellular space] <=> L-Cysteate [periplasm]
   Genes: WP_024850265.1

12. Octadecanoate transport via facilitated irreversible diffusion (extracellular to periplasm)
   Octadecanoate (n-C18:0) [extracellular space] => Octadecanoate (n-C18:0) [periplasm]
   Genes: WP_024852242.1

13. Octadecenoate (n-C18:1) transport via facilitated irreversible diffusion (extracellular to periplasm)
   Octadecenoate (n-C18:1) [extracellular space] => Octadecenoate (n-C18:1) [periplasm]
   Genes: WP_024852242.1

14. Oxalate:Formate antiporter (extracellular to periplasm)
   Oxalate [extracellular space] <=> Oxalate [periplasm]
   Genes: WP_024850265.1

15. Protoheme transport irreversible out via diffusion (periplasm to extracellular)
   Protoheme [periplasm] => Protoheme [extracellular space]

16. Salmochelin S4 Fe III transport via ton system extracellular
   H+ [periplasm] + Salmochelin-S4-Fe-III [extracellular space] => H+ [cytosol] + Salmochelin-S4-Fe-III [periplasm]

17. Toluene  outer membrane porin transport
   Toluene [extracellular space] <=> Toluene [periplasm]
   Genes: WP_024850265.1 or WP_024851786.1

18. Tetradecanoate transport via facilitated irreversible diffusion (extracellular to periplasm)
   Tetradecanoate (n-C14:0) [extracellular space] => Tetradecanoate (n-C14:0) [periplasm]
   Genes: WP_024852242.1

19. Tetradecenoate transport via facilitated irreversible diffusion (extracellular to periplasm)
   Tetradecenoate (n-C14:1) [extracellular space] => Tetradecenoate (n-C14:1) [periplasm]
   Genes: WP_024852242.1

20. Novobiocin transport via diffusion (extracellular to periplasm)
   Novobiocin [extracellular space] <=> Novobiocin [periplasm]
   Genes: none (spontaneous)

21. Novobiocin transport via TolC system
   H+ [periplasm] + Novobiocin [periplasm] => H+ [cytosol] + Novobiocin [extracellular space]
   Genes: WP_024850459.1 and WP_051453428.1 and WP_084657265.1

22. Rifampin transport via diffusion (extracellular to periplasm)
   Rifampin [extracellular space] <=> Rifampin [periplasm]
   Genes: none (spontaneous)

23. Rifampin transport via TolC system
   H+ [periplasm] + Rifampin [periplasm] => H+ [cytosol] + Rifampin [extracellular space]
   Genes: WP_024850459.1 and WP_051453428.1 and WP_084657265.1

Genes: WP_024850265.1, WP_024852242.1, WP_024851597.1, WP_024850459.1, WP_051453428.1, WP_084657265.1, WP_024851786.1